Heme synthesis in Streptococcus pneumoniae GA49138
Subsystem of AGORA2 Streptococcus pneumoniae GA49138, a genome-scale metabolic model of Streptococcus pneumoniae GA49138, version 2.01. It holds 7 reactions and 2 genes.

1. Ferrochelatase, Cytosol
   Fe2+ + Protoporphyrin -> 2 proton + Protoheme  (cytosol)
   Genes: SPAR110_RS08435

2. glutamate-1-semialdehyde aminotransferase, EC 5.4.3.8
   L-Glutamate 1-semialdehyde <-> 5-Amino-4-oxopentanoate  (cytosol)

3. Porphobilinogen Synthase, EC 4.2.1.24
   2 5-Amino-4-oxopentanoate -> 2 Water + proton + Porphobilinogen  (cytosol)

4. Hydroxymethylbilane Synthase, EC 2.5.1.61, 4.3.1.8
   Water + 4 Porphobilinogen -> Hydroxymethylbilane + 4 Ammonium  (cytosol)

5. Uroporphyrinogen-Iii Synthase, EC 4.2.1.75
   Hydroxymethylbilane -> Water + Uroporphyrinogen III  (cytosol)

6. Uroporphyrinogen Decarboxylase (Uroporphyrinogen Iii), EC 4.1.1.37
   4 proton + Uroporphyrinogen III -> 4 Carbon dioxide + Coproporphyrinogen III  (cytosol)

7. Coproporphyrinogen Oxidase (O2 Required), EC 1.3.3.3
   Coproporphyrinogen III + 2 proton + O2 -> 2 Carbon dioxide + 2 Water + Protoporphyrinogen IX  (cytosol)
   Genes: SPAR110_RS09570